# Biotin metabolism - Sulfobacillus acidophilus DSM 10332
KEGG pathway sap00780
Organism: Sulfobacillus acidophilus DSM 10332 (Prokaryotes > Bacteria > Clostridia > Sulfobacillus)
Projected from a reference pathway through KEGG orthologs, so not all of it need apply to this organism.
Class: Metabolism > Metabolism of cofactors and vitamins

Biotin (vitamin H or vitamin B7) is the essential cofactor of biotin-dependent carboxylases, such as pyruvate carboxylase and acetyl-CoA carboxylase. Mammals cannot synthesize biotin, while in bacteria, fungi, and plants it is synthesized from pimelate thioester through different pathways. In E. coli and many organisms, pimelate thioester is derived from malonyl-ACP. The pathway starts with the methylation to malonyl-ACP methyl ester, followed by the fatty acid chain elongation cycle to form pimeloyl-ACP methyl ester, which is then demethylated to form pimeloyl-ACP. Pimeloyl-ACP is converted to biotin through the final four steps in the biotin bicyclic ring assembly, which are conserved among biotin-producing organisms. In B. subtilis, biotin is derived from pimeloyl-ACP formed by oxidative cleavage of long-chain acyl-ACPs. Some bacteria synthesize biotin from pimeloyl-CoA derived from pimelate. Biotin is covalently attached to biotin-dependent carboxylase by biotin protein ligase, also known as holocarboxylase synthase in mammals, to form an active holocarboxylase. After degradation of the biotinylated carboxylase into biocytin, it is further degraded by biotinidase to release free biotin, which is recycled in holocarboxylase synthesis. Biotin is catabolized by beta-oxidation of the valeric acid side chain or oxidation of sulfur in the heterocyclic ring.

Biotin biosynthesis, pimeloyl-ACP/CoA => biotin (module M00123, complete in this genome):
1. Pimeloyl-[acyl-carrier protein] => 8-Amino-7-oxononanoate. Pimeloyl-[acyl-carrier protein] + L-Alanine <=> 8-Amino-7-oxononanoate + Acyl-carrier protein + CO2 (R10124, EC 2.3.1.47). Catalysed by 8-amino-7-oxononanoate synthase: Sulac_0577, Sulac_1574.
2. New starting compound: Pimeloyl-CoA => 8-Amino-7-oxononanoate. Pimeloyl-CoA + L-Alanine <=> 8-Amino-7-oxononanoate + CoA + CO2 (R03210, EC 2.3.1.47). Catalysed by 8-amino-7-oxononanoate synthase: Sulac_0577, Sulac_1574.
3. 8-Amino-7-oxononanoate => 7,8-Diaminononanoate. S-Adenosyl-L-methionine + 8-Amino-7-oxononanoate <=> S-Adenosyl-4-methylthio-2-oxobutanoate + 7,8-Diaminononanoate (R03231, EC 2.6.1.62). Catalysed by adenosylmethionine---8-amino-7-oxononanoate aminotransferase: Sulac_1575.
4. 7,8-Diaminononanoate => Dethiobiotin. ATP + 7,8-Diaminononanoate + CO2 <=> ADP + Orthophosphate + Dethiobiotin (R03182, EC 6.3.3.3). Catalysed by dethiobiotin synthetase: Sulac_1576.
5. Dethiobiotin => Biotin. Dethiobiotin + Sulfur donor + 2 S-Adenosyl-L-methionine + 2 e- + 2 H+ <=> Biotin + 2 L-Methionine + 2 5'-Deoxyadenosine (R01078, EC 2.8.1.6). Catalysed by biotin synthase: Sulac_1577.

Pimeloyl-ACP biosynthesis, BioC-BioH pathway, malonyl-ACP => pimeloyl-ACP (module M00572, partly present):
1. Malonyl-[acyl-carrier protein] => Malonyl-[acp] methyl ester. Reaction R09543. No gene is listed for this step.
2. Malonyl-[acp] methyl ester => 3-Ketoglutaryl-[acp] methyl ester. Malonyl-[acp] methyl ester + Malonyl-[acyl-carrier protein] <=> 3-Ketoglutaryl-[acp] methyl ester + CO2 + Acyl-carrier protein (R10115, EC 2.3.1.179). Catalysed by 3-oxoacyl-[acyl-carrier-protein] synthase II: Sulac_0594, Sulac_0797, Sulac_2433.
3. 3-Ketoglutaryl-[acp] methyl ester => 3-Hydroxyglutaryl-[acp] methyl ester. 3-Ketoglutaryl-[acp] methyl ester + NADPH + H+ <=> 3-Hydroxyglutaryl-[acp] methyl ester + NADP+ (R10116, EC 1.1.1.100). Catalysed by 3-oxoacyl-[acyl-carrier protein] reductase: Sulac_0502, Sulac_1795, Sulac_2039, Sulac_2367, Sulac_2435.
4. 3-Hydroxyglutaryl-[acp] methyl ester => Enoylglutaryl-[acp] methyl ester. Reaction R10117. No gene is listed for this step.
5. Enoylglutaryl-[acp] methyl ester => Glutaryl-[acp] methyl ester. Enoylglutaryl-[acp] methyl ester + NADPH + H+ <=> Glutaryl-[acp] methyl ester + NADP+ (R10118, EC 1.3.1.10). Catalysed by enoyl-[acyl-carrier protein] reductase I: Sulac_1365.
6. Glutaryl-[acp] methyl ester => 3-Ketopimeloyl-[acp] methyl ester. Glutaryl-[acp] methyl ester + Malonyl-[acyl-carrier protein] <=> 3-Ketopimeloyl-[acp] methyl ester + CO2 + Acyl-carrier protein (R10119, EC 2.3.1.179). Catalysed by 3-oxoacyl-[acyl-carrier-protein] synthase II: Sulac_0594, Sulac_0797, Sulac_2433.
7. 3-Ketopimeloyl-[acp] methyl ester => 3-Hydroxypimeloyl-[acp] methyl ester. 3-Ketopimeloyl-[acp] methyl ester + NADPH + H+ <=> 3-Hydroxypimeloyl-[acp] methyl ester + NADP+ (R10120, EC 1.1.1.100). Catalysed by 3-oxoacyl-[acyl-carrier protein] reductase: Sulac_0502, Sulac_1795, Sulac_2039, Sulac_2367, Sulac_2435.
8. 3-Hydroxypimeloyl-[acp] methyl ester => Enoylpimeloyl-[acp] methyl ester. Reaction R10121. No gene is listed for this step.
9. Enoylpimeloyl-[acp] methyl ester => Pimeloyl-[acyl-carrier protein] methyl ester. Enoylpimeloyl-[acp] methyl ester + NADPH + H+ <=> Pimeloyl-[acyl-carrier protein] methyl ester + NADP+ (R10122, EC 1.3.1.10). Catalysed by enoyl-[acyl-carrier protein] reductase I: Sulac_1365.
10. Pimeloyl-[acyl-carrier protein] methyl ester => Pimeloyl-[acyl-carrier protein]. Reaction R09725. No gene is listed for this step.

Further reactions:
- 8-Amino-7-(carboxyamino)nonanoate => Dethiobiotin. 8-Amino-7-(carboxyamino)nonanoate + ATP <=> Dethiobiotin + ADP + Orthophosphate (R12934, EC 6.3.3.3). Catalysed by dethiobiotin synthetase: Sulac_1576.
- Biotin => Biotinyl-5'-AMP. ATP + Biotin <=> Diphosphate + Biotinyl-5'-AMP (R01074, EC 6.3.4.15). Catalysed by BirA family transcriptional regulator, biotin operon repressor / biotin---[acetyl-CoA-carboxylase] ligase: Sulac_0209.
- Biotinyl-5'-AMP => Holo-[carboxylase]. Biotinyl-5'-AMP + Apo-[carboxylase] <=> AMP + Holo-[carboxylase] (R05145, EC 6.3.4.15). Catalysed by BirA family transcriptional regulator, biotin operon repressor / biotin---[acetyl-CoA-carboxylase] ligase: Sulac_0209.

Modules complete in this genome:
- Biotin biosynthesis, pimeloyl-ACP/CoA => biotin (M00123)
